De Novo Triacylglycerol Biosynthesis TG(22:0/20:0/22:4(7Z,10Z,13Z,16Z)) (PW154820)

Organism: Bos taurus
Category: Metabolic
Propagated by homology from PW020455

Description:
A triglyceride (TG, triacylglycerol, TAG, or triacylglyceride) is an ester derived from glycerol and three fatty acids. Triglycerides are the main constituents of body fat in humans and other animals, as well as vegetable fat. They are also present in the blood to enable the bidirectional transference of adipose fat and blood glucose from the liver, and are a major component of human skin oils. (Wikipedia) De novo biosynthesis of triglycerides is also known as the phosphatidic acid pathway, and it is mainly associated with the liver and adipose tissue. All membrane-localized enzymes are coloured dark green in the image. First, dihydroxyacetone phosphate (or glycerone phosphate) from glycolysis is used by the cytosolic enzyme glycerol-3-phosphate dehydrogenase [NAD(+)] to synthesize sn-glycerol 3-phosphate. Second, the mitochondrial outer membrane enzyme glycerol-3-phosphate acyltransferase esterifies an acyl-group to the sn-1 position of sn-glycerol 3-phosphate to form 1-acyl-sn-glycerol 3-phosphate (lysophosphatidic acid or LPA). The next three steps are localized to the endoplasmic reticulum membrane. The enzyme 1-acyl-sn-glycerol-3-phosphate acyltransferase converts LPA into phosphatidic acid (1,2-diacyl-sn-glycerol 3-phosphate) by esterifying an acyl-group to the sn-2 position of the glycerol backbone. Next, magnesium-dependent phosphatidate phosphatase catalyzes the conversion of phosphatidic acid into diacylglycerol. Last, the enzyme diacylglycerol O-acyltransferase synthesizes triacylglycerol from diacylglycerol and a fatty acyl-CoA.

Reactions among these elements:
1. Dihydroxyacetone phosphate + NADH => Glycerol 3-phosphate + NAD; enzyme: Glycerol-3-phosphate dehydrogenase [NAD(+)], cytoplasmic (GPD1)
2. Docosanoyl-CoA + Glycerol 3-phosphate => Coenzyme A + LysoPA(22:0/0:0); enzyme: Glycerol-3-phosphate acyltransferase (GNPAT)
3. LysoPA(22:0/0:0) + Eicosanoyl-CoA => Coenzyme A + PA(22:0/20:0); enzyme: 1-Acyl-sn-glycerol-3-phosphate acyltransferase
4. PA(22:0/20:0) + Water => DG(22:0/20:0/0:0) + Phosphate; enzyme: Phosphatidate phosphatase
5. DG(22:0/20:0/0:0) + Adrenoyl-CoA => TG(22:0/20:0/22:4(7Z,10Z,13Z,16Z)) + Coenzyme A; enzyme: Diacylglycerol O-acyltransferase

Proteins:
Glycerol-3-phosphate dehydrogenase [NAD(+)], cytoplasmic (GPD1, Q5EA88)

Metabolites:
Adrenoyl-CoA; Coenzyme A; DG(22:0/20:0/0:0); Dihydroxyacetone phosphate; Docosanoyl-CoA; Eicosanoyl-CoA; Glycerol 3-phosphate; Hydrogen Ion; LysoPA(22:0/0:0); NAD; NADH; PA(22:0/20:0); Phosphate; TG(22:0/20:0/22:4(7Z,10Z,13Z,16Z)); Water